One subsystem of AGORA2 Peptostreptococcus anaerobius DSM 2949, a genome-scale metabolic model of Peptostreptococcus anaerobius DSM 2949, version 2.01: 11 reactions and 11 genes.
Reactions are grouped by the subsystem they have in other AGORA2 strains.

1. 5aizc decarboxylase, EC 4.1.1.21
   5-amino-1-(5-phospho-D-ribosyl)imidazole-4-carboxylate + proton => 5-amino-1-(5-phospho-D-ribosyl)imidazole + Carbon dioxide  (cytoplasm)
   Genes: (g.29656.CDS.648 and unknown gene) or g.29656.CDS.648

2. Adenosine Deaminase, EC 3.5.4.4
   Adenosine + Water + proton => Inosine + Ammonium  (cytoplasm)
   Genes: g.29656.CDS.1316

3. Purine-Nucleoside Phosphorylase (Inosine), EC 2.4.2.1, 2.4.2.15
   Inosine + hydrogenphosphate <=> Hypoxanthine + alpha-D-Ribose 1-phosphate  (cytoplasm)
   Genes: g.29656.CDS.1481 or g.29656.CDS.1056

4. Purine-Nucleoside Phosphorylase (Deoxyinosine), EC 2.4.2.1, 2.4.2.4
   Deoxyinosine + hydrogenphosphate <=> 2-Deoxy-D-ribose 1-phosphate + Hypoxanthine  (cytoplasm)
   Genes: g.29656.CDS.1056 or g.29656.CDS.1481

5. Purine-Nucleoside Phosphorylase (Deoxyadenosine), EC 2.4.2.1
   2-deoxyadenosine + hydrogenphosphate <=> 2-Deoxy-D-ribose 1-phosphate + Adenine  (cytoplasm)
   Genes: g.29656.CDS.1481 or g.29656.CDS.1056

6. Purine-Nucleoside Phosphorylase (Deoxyguanosine), EC 2.4.2.1, 2.4.2.4
   Deoxyguanosine + hydrogenphosphate <=> 2-Deoxy-D-ribose 1-phosphate + Guanine  (cytoplasm)
   Genes: g.29656.CDS.1056 or g.29656.CDS.1481

7. Guanine Deaminase, EC 3.5.4.3
   Guanine + Water + proton => Ammonium + Xanthine  (cytoplasm)
   Genes: g.29656.CDS.1316

8. xanthine phosphoribosyltransferase, EC 2.4.2.22, 2.4.2.8
   5-Phospho-alpha-D-ribose 1-diphosphate + Xanthine => Diphosphate + Xanthosine 5-phosphate  (cytoplasm)
   Genes: 1122950.3.1816.peg

9. Xanthine phosphoribosyltransferase, reversible, EC 2.4.2.22, 2.4.2.8
   Diphosphate + Xanthosine 5-phosphate <=> 5-Phospho-alpha-D-ribose 1-diphosphate + Xanthine  (cytoplasm)
   Genes: g.29656.CDS.1166 or g.29656.CDS.1208 or g.29656.CDS.1434

10. Xanthine:NAD+ Oxidoreductase, EC 1.17.1.4
   Water + Nicotinamide adenine dinucleotide + Xanthine => proton + Nicotinamide adenine dinucleotide - reduced + Urate  (cytoplasm)
   Genes: g.29656.CDS.1346 and g.29656.CDS.1683 and g.29656.CDS.1453

11. Purine-Nucleoside Phosphorylase (Guanosine), EC 2.4.2.1, 2.4.2.15
   Guanosine + hydrogenphosphate <=> Guanine + alpha-D-Ribose 1-phosphate  (cytoplasm)
   Genes: g.29656.CDS.1481 or g.29656.CDS.1056

Genes: g.29656.CDS.648, g.29656.CDS.1316, g.29656.CDS.1481, g.29656.CDS.1056, 1122950.3.1816.peg, g.29656.CDS.1166, g.29656.CDS.1208, g.29656.CDS.1434, g.29656.CDS.1346, g.29656.CDS.1683, g.29656.CDS.1453

Subsystem: Purine catabolism